One subsystem of Acaryochloris_sp__CCMEE_5410_SEED_model (sandialabs/RetSynth), a genome-scale metabolic model of Acaryochloris sp. CCMEE 5410: 3 reactions and 4 genes.
The model file names no subsystems; reactions are grouped by the subsystem or pathway that their identifiers have in BiGG, VMH, KEGG or MetaCyc, so a group may be only a fragment of its pathway.

reaction | equation | compartment | EC | gene rule | PMID
6-Carboxyhexanoyl-CoA:L-alanine C-carboxyhexanoyltransferase | H+ + Pimeloyl-CoA + L-Alanine → CO2 + 8-Amino-7-oxononanoate + CoA | cytosol_0 | 2.3.1.47 | kb|g.735.peg.6393 or kb|g.735.peg.4910 | -
Biotin:CoA ligase (AMP-forming) | PPi + Biotinyl-5-AMP → H+ + ATP + BIOT | cytosol_0 | 6.3.4.10 | kb|g.735.peg.874 | -
7,8-Diaminononanoate:carbon-dioxide cyclo-ligase | ATP + CO2 + 7-8-Diaminononanoate → Dethiobiotin + 3 H+ + Phosphate + ADP | cytosol_0 | 6.3.3.3 | kb|g.735.peg.3420 | -

Subsystem: Biotin metabolism